Pantothenate and CoA biosynthesis in an organism or community that the file does not name
Subsystem of Enterococcus_faeciumNCTC7171_GCF_900447735.1_genome.RAST.mdl (ModelSEED/MicrobiomeNotebooks), a genome-scale metabolic model of an organism or community that the file does not name. It holds 9 reactions and 2 genes.
The model file names no subsystems; reactions are grouped by the subsystem or pathway that their identifiers have in BiGG, VMH, KEGG or MetaCyc, so a group may be only a fragment of its pathway.

1. (R)-Pantoate:NADP+ 2-oxidoreductase (rxn01790_c0), EC 1.1.1.169
   NADP + Pantoate <=> NADPH + H+ + 2-Dehydropantoate  (cytosol_0)
   Genes: gene-DYB56_RS03030 or gene-DYB56_RS01295

2. pyruvate:pyruvate acetaldehydetransferase (decarboxylating) (rxn00003_c0), EC 2.2.1.6
   H+ + 2 Pyruvate => ALCTT + CO2  (cytosol_0)

3. 2,3-Dihydroxy-3-methylbutanoate:NADP+ oxidoreductase (isomerizing) (rxn02186_c0), EC 1.1.1.86
   ALCTT + H+ + NADPH => NADP + 2,3-Dihydroxy-isovalerate  (cytosol_0)

4. 2,3-Dihydroxy-3-methylbutanoate hydro-lyase (rxn00898_c0), EC 4.2.1.9
   2,3-Dihydroxy-isovalerate => H2O + 3-Methyl-2-oxobutanoate  (cytosol_0)

5. 5,10-Methylenetetrahydrofolate:3-methyl-2-oxobutanoate hydroxymethyltransferase (rxn00912_c0), EC 2.1.2.11
   3-Methyl-2-oxobutanoate + H2O + 5-10-Methylenetetrahydrofolate => 2-Dehydropantoate + Tetrahydrofolate  (cytosol_0)

6. Pantothenate amidohydrolase (rxn01792_c0), EC 3.5.1.22
   beta-Alanine + Pantoate => H2O + PAN  (cytosol_0)

7. ATP:pantothenate 4'-phosphotransferase (rxn12510_c0), EC 2.7.1.33
   ATP + PAN => H+ + 4-phosphopantothenate + ADP  (cytosol_0)

8. N-[(R)-4'-Phosphopantothenoyl]-L-cysteine carboxy-lyase (rxn02341_c0), EC 4.1.1.36
   H+ + (R)-4'-Phosphopantothenoyl-L-cysteine => Phosphopantetheine + CO2  (cytosol_0)

9. [Acyl-carrier-protein] 4'-pantetheine-phosphohydrolase (rxn06022_c0), EC 3.1.4.14
   2 H+ + apo-ACP + Phosphopantetheine => H2O + ACP  (cytosol_0)

Genes: gene-DYB56_RS03030, gene-DYB56_RS01295